Valine, leucine and isoleucine degradation in Buchnera aphidicola subsp. Acyrthosiphon pisum (strain JF98)
Subsystem of Path2Models BMID000000140315, a genome-scale metabolic model of Buchnera aphidicola subsp. Acyrthosiphon pisum (strain JF98). It holds 7 reactions and 7 genes.
The model assigns no subsystems; reactions are grouped by the KEGG pathway of their KEGG reaction, so a group may be only a fragment of its pathway. Arrows are two-way because the pipeline did not curate directions.

reaction | equation | compartment | EC | gene rule | PMID
enzyme N6-(dihydrolipoyl)lysine:NAD+ oxidoreductase | H(+) + NADH(2-) + Enzyme N6-(lipoyl)lysine <-> dihydrolipoylprotein + NAD(+) | intracellular | 1.8.1.4 | CWU_01325 or CWU_01955 or CWU_01960 or CWU_01320 | -
(S)-2-methylbutanoyl-CoA:enzyme N6-(dihydrolipoyl)lysine S-(2-methylbutanoyl)transferase | dihydrolipoylprotein + 2-methylbutanoyl-CoA <-> CoA + [Dihydrolipoyllysine-residue (2-methylpropanoyl)transferase] S-(2-methylbutanoyl)dihydrolipoyllysine | intracellular | 2.3.1.168 | CWU_01325 | -
R07604 | H(+) + [Dihydrolipoyllysine-residue (2-methylpropanoyl)transferase] S-(2-methylbutanoyl)dihydrolipoyllysine + Thiamine diphosphate <-> 2-Methyl-1-hydroxybutyl-TPP + Enzyme N6-(lipoyl)lysine | intracellular | 1.2.4.4 | CWU_01325 | -
R07603 | 2 H(+) + (S)-3-methyl-2-oxovalerate + Thiamine diphosphate <-> CO(2) + 2-Methyl-1-hydroxybutyl-TPP | intracellular | 1.2.4.4 | CWU_01325 | -
L-Isoleucine:2-oxoglutarate aminotransferase | 2-oxoglutarate + L-isoleucine zwitterion <-> (S)-3-methyl-2-oxovalerate + L-glutamate | intracellular | 2.6.1.42, 2.6.1.67 | MetaCyc_MONOMER_6016 | -
L-Leucine:2-oxoglutarate aminotransferase | 4-methyl-2-oxopentanoate + L-glutamate <-> L-leucine zwitterion + 2-oxoglutarate | intracellular | 2.6.1.42, 2.6.1.6, 2.6.1.67 | MetaCyc_MONOMER_6040 | -
L-Valine:2-oxoglutarate aminotransferase | 3-methyl-2-oxobutanoate + L-glutamate <-> L-valine zwitterion + 2-oxoglutarate | intracellular | 2.6.1.42, 2.6.1.6 | MetaCyc_MONOMER_6028 | -

Genes: CWU_01325, CWU_01955, CWU_01960, CWU_01320, MetaCyc_MONOMER_6016, MetaCyc_MONOMER_6040, MetaCyc_MONOMER_6028